One subsystem of SRR22360830_bin.16 (ParkinsonLab/Chicken_microbiome), a genome-scale metabolic model of an organism or community that the file does not name: 13 reactions and 3 genes.

reaction | equation | compartment | EC | gene rule | PMID
(3R)-3-Hydroxypalmitoyl-[acyl-carrier-protein]:NADP+ oxidoreductase | NADP + R-3-hydroxypalmitoyl-acyl-carrierprotein- <-> H+ + NADPH + 3-oxohexadecanoyl-acp | cytosol | 1.1.1.100 | k141_39678_353_1099 | -
(3R)-3-Hydroxyhexanoyl-[acyl-carrier-protein]:NADP+ oxidoreductase | NADP + D-3-Hydroxyhexanoyl-[acp] <-> H+ + NADPH + 3-Oxohexanoyl-[acp] | cytosol | 1.1.1.100 | k141_39678_353_1099 | -
(3R)-3-Hydroxydecanoyl-[acyl-carrier-protein]:NADP+ oxidoreductase | H+ + NADPH + 3-oxodecanoyl-acp -> NADP + (R)-3-Hydroxydecanoyl-[acyl-carrier protein] | cytosol | 1.1.1.100 | k141_39678_353_1099 | -
(3R)-3-Hydroxybutanoyl-[acyl-carrier protein]:NADP+ oxidoreductase | NADP + (R)-3-Hydroxybutanoyl-[acyl-carrier protein] <-> H+ + NADPH + Acetoacetyl-ACP | cytosol | 1.1.1.100 | k141_39678_353_1099 | -
(3R)-3-Hydroxydodecanoyl-[acyl-carrier-protein]:NADP+ oxidoreductase | NADP + D-3-Hydroxydodecanoyl-[acp] <-> H+ + NADPH + 3-oxododecanoyl-acp | cytosol | 1.1.1.100 | k141_39678_353_1099 | -
(3R)-3-Hydroxyoctanoyl-[acyl-carrier-protein]:NADP+ oxidoreductase | NADP + (R)-3-Hydroxyoctanoyl-[acyl-carrier protein] <-> H+ + NADPH + 3-oxooctanoyl-acp | cytosol | 1.1.1.100 | k141_39678_353_1099 | -
(3R)-3-Hydroxytetradecanoyl-[acyl-carrier-protein]:NADP+ oxidoreductase | NADP + HMA <-> H+ + NADPH + 3-oxotetradecanoyl-acp | cytosol | 1.1.1.100 | k141_39678_353_1099 | -
Dodecanoyl-[acyl-carrier-protein] hydrolase | H2O + Dodecanoyl-ACP -> H+ + ddca + ACP | cytosol | 3.1.2.21 | k141_25292_15514_13952 or k141_27911_1515_25 | -
3-oxoacyl-[acyl-carrier-protein] reductase (n-C12:1) | H+ + NADPH + 3-oxo-cis-dodec-5-enoyl-[acyl-carrier protein] <-> NADP + (R)-3-hydroxy-cis-dodec-5-enoyl-[acyl-carrier protein] | cytosol | 1.1.1.100 | k141_39678_353_1099 | -
3-oxoacyl-[acyl-carrier-protein] reductase (n-C14:1) | H+ + NADPH + 3-oxo-cis-myristol-7-eoyl-[acyl-carrier protein] <-> NADP + (R)-3-hydroxy-cis-myristol-7-eoyl-[acyl-carrier protein] | cytosol | 1.1.1.100 | k141_39678_353_1099 | -
3-oxoacyl-[acyl-carrier-protein] reductase (n-C16:1) | H+ + NADPH + 3-oxo-cis-palm-9-eoyl-[acyl-carrier protein] <-> NADP + (R)-3-hydroxy-cis-palm-9-eoyl-[acyl-carrier protein] | cytosol | 1.1.1.100 | k141_39678_353_1099 | -
3-oxoacyl-[acyl-carrier-protein] reductase (n-C18:0) | H+ + NADPH + 3-Oxooctadecanoyl-[acyl-carrier protein] <-> NADP + R-3-Hydroxyoctadecanoyl-acyl-carrierprotein- | cytosol | 1.1.1.100 | k141_39678_353_1099 | -
3-oxoacyl-[acyl-carrier-protein] reductase (n-C18:1) | H+ + NADPH + 3-oxo-cis-vacc-11-enoyl-[acyl-carrier protein] <-> NADP + (R)-3-hydroxy-cis-vacc-11-enoyl-[acyl-carrier protein] | cytosol | 1.1.1.100 | k141_39678_353_1099 | -

Subsystem: cis-vaccenate biosynthesis